# Cardiolipin Biosynthesis CL(14:0/i-14:0/17:0/i-22:0) (PW204708)

Organism: Homo sapiens
Category: Metabolic

## Description
Cardiolipin (CL) is an important component of the inner mitochondrial membrane where it constitutes about 20% of the total lipid composition. It is essential for the optimal function of numerous enzymes that are involved in mitochondrial energy metabolism (Wikipedia). Cardiolipin biosynthesis occurs mainly in the mitochondria, but there also exists an alternative synthesis route for CDP-diacylglycerol that takes place in the endoplasmic reticulum. This second route may supplement this pathway. All membrane-localized enzymes are coloured dark green in the image. First, dihydroxyacetone phosphate (or glycerone phosphate) from glycolysis is used by the cytosolic enzyme glycerol-3-phosphate dehydrogenase [NAD(+)] to synthesize sn-glycerol 3-phosphate. Second, the mitochondrial outer membrane enzyme glycerol-3-phosphate acyltransferase esterifies an acyl-group to the sn-1 position of sn-glycerol 3-phosphate to form 1-acyl-sn-glycerol 3-phosphate (lysophosphatidic acid or LPA). Third, the enzyme 1-acyl-sn-glycerol-3-phosphate acyltransferase converts LPA into phosphatidic acid (PA or 1,2-diacyl-sn-glycerol 3-phosphate) by esterifying an acyl-group to the sn-2 position of the glycerol backbone. PA is then transferred to the inner mitochondrial membrane to continue cardiolipin synthesis. Fourth, magnesium-dependent phosphatidate cytidylyltransferase catalyzes the conversion of PA into CDP-diacylglycerol. Fifth, CDP-diacylglycerol--glycerol-3-phosphate 3-phosphatidyltransferase synthesizes phosphatidylglycerophosphate (PGP). Sixth, phosphatidylglycerophosphatase and protein-tyrosine phosphatase dephosphorylates PGP to form phosphatidylglycerol (PG). Last, cardiolipin synthase catalyzes the synthesis of cardiolipin by transferring a phosphatidyl group from a second CDP-diacylglycerol to PG. It requires a divalent metal cation cofactor.

## References
PMID 16678169, PMID 21173190, PMID 22409430, PMID 16460752